382_genome (pavan-kumar-s/community_modelling): 3-chlorocatechol degradation I (ortho)
Organism: an organism or community that the file does not name
13 reactions and 7 genes.

reaction | equation | compartment | EC | gene rule | PMID
4-Carboxymethylenebut-2-en-4-olide lactonohydrolase | H2O + 4-Carboxymethylenebut-2-en-4-olide => H+ + Maleylacetate | cytosol | 3.1.1.45 | NODE_1_2592275_2591469 | -
3-oxoadipate:NAD+ oxidoreductase | H+ + NADH + Maleylacetate => NAD + 3-Oxoadipate | cytosol | 1.3.1.32 | NODE_1_3634426_3632957 or NODE_1_2304621_2303086 or NODE_1_39942_41363 or NODE_1_1273578_1275023 or NODE_1_16420_17856 or NODE_1_124058_122715 | -
3-oxoadipate:NADP+ oxidoreductase | H+ + NADPH + Maleylacetate => NADP + 3-Oxoadipate | cytosol | 1.3.1.32 | NODE_1_3634426_3632957 or NODE_1_2304621_2303086 or NODE_1_39942_41363 or NODE_1_1273578_1275023 or NODE_1_16420_17856 or NODE_1_124058_122715 | -
5-fluoromuconolactone lactonohydrolase | H2O + 5-Fluoromuconolactone <=> 2 H+ + Maleylacetate + F- | cytosol | 3.1.1.45 | NODE_1_2592275_2591469 | -
4-fluoromuconolactone lactonohydrolase | H2O + 4-Fluoromuconolactone <=> 2 H+ + Maleylacetate + F- | cytosol | 3.1.1.45 | NODE_1_2592275_2591469 | -
Protoanemonin lactonohydrolase | H2O + Protoanemonin => H+ + cis-Acetylacrylate | cytosol | 3.1.1.45 | NODE_1_2592275_2591469 | -
rxn03801 | H2O + cis-2-Chlorodienelactone => H+ + 2-Chloromaleylacetate | cytosol | 3.1.1.45 | NODE_1_2592275_2591469 | -
4-carboxymethylenebut-2-en-4-olide lactonohydrolase | H2O + 2,5-Dichloro-carboxymethylenebut-2-en-4-olide => H+ + 2,5-Dichloro-4-oxohex-2-enedioate | cytosol | 3.1.1.45 | NODE_1_2592275_2591469 | -
4-carboxymethylenebut-2-en-4-olide lactonohydrolase | H2O + trans-4-Carboxymethylenebut-2-en-4-olide => H+ + Maleylacetate | cytosol | 3.1.1.45 | NODE_1_2592275_2591469 | -
2,3,5-trichlorodienelactone lactonohydrolase | H2O + 2,3,5-Trichlorodienelactone => H+ + 2,3,5-Trichloromaleylacetate | cytosol | 3.1.1.45 | NODE_1_2592275_2591469 | -
dienelactone hydrolase | H2O + 3-Chloro-2-methyldienelactone => H+ + 3-Chloro-2-methylmaleylacetate | cytosol | 3.1.1.45 | NODE_1_2592275_2591469 | -
dienelactone hydrolase | H2O + 2-Chloro-5-methyl-cis-dienelactone => H+ + 2-Chloro-5-methylmaleylacetate | cytosol | 3.1.1.45 | NODE_1_2592275_2591469 | -
maleylacetate reductase | H+ + NADH + 5-Methylmaleylacetate => NAD + 2-Methyl-3-oxoadipate | cytosol | 1.3.1.32 | NODE_1_3634426_3632957 or NODE_1_2304621_2303086 or NODE_1_39942_41363 or NODE_1_1273578_1275023 or NODE_1_16420_17856 or NODE_1_124058_122715 | -

Genes: NODE_1_3634426_3632957, NODE_1_2304621_2303086, NODE_1_39942_41363, NODE_1_1273578_1275023, NODE_1_16420_17856, NODE_1_124058_122715, NODE_1_2592275_2591469